Peptidoglycan biosynthesis in Pseudomonas fluorescens (strain Pf0-1)
Subsystem of Path2Models BMID000000141144, a genome-scale metabolic model of Pseudomonas fluorescens (strain Pf0-1). It holds 14 reactions and 22 genes.
The model assigns no subsystems; reactions are grouped by the KEGG pathway of their KEGG reaction, so a group may be only a fragment of its pathway. Arrows are two-way because the pipeline did not curate directions.

- H(+) + UDP-N-acetylmuramoyl-L-alanyl-D-glutamyl-6-carboxy-L-lysyl-D-alanyl-D-alanine + ADP + phosphate <-> UDP-N-acetylmuramoyl-L-alanyl-D-gamma-glutamyl-meso-2,6-diaminoheptanedioate(4-) + ATP + D-alanyl-D-alanine in the intracellular. UDP-N-acetylmuramoyl-L-alanyl-D-glutamyl-meso-2,6-diaminoheptanedioate:D-alanyl-D-alanine ligase(ADP-forming) (EC 6.3.2.10, 6.3.2.15), encoded by Pfl01_4677 or MetaCyc_GJBD_4744_MONOMER.
- H(+) + D-alanyl-D-alanine + ADP + phosphate <-> 2 D-alanine zwitterion + ATP in the intracellular. D-alanine:D-alanine ligase (ADP-forming) (EC 6.3.2.4), encoded by Pfl01_4671 or MetaCyc_GJBD_4738_MONOMER.
- H(+) + ADP + UDP-N-acetyl-alpha-D-muramoyl-L-alanyl-gamma-D-glutamyl-L-lysyl-D-alanyl-D-alanine + phosphate <-> ATP + D-alanyl-D-alanine + UDP-N-acetylmuramoyl-L-alanyl-D-gamma-glutamyl-L-lysine(3-) in the intracellular. UDP-N-acetylmuramoyl-L-alanyl-D-glutamyl-L-lysine:alanyl-D-alanine ligase (ADP-forming) (EC 6.3.2.10), encoded by Pfl01_4677.
- H(+) + UDP-N-acetylmuramoyl-L-alanyl-D-gamma-glutamyl-meso-2,6-diaminoheptanedioate(4-) + ADP + phosphate <-> ATP + meso-2,6-diaminopimelic acid dizwitterion + UDP-N-acetylmuramoyl-L-alanyl-D-glutamate(4-) in the intracellular. UDP-N-acetylmuramoyl-L-alanyl-D-glutamate:(L)-meso-2,6-diaminoheptanedioate gamma-ligase (ADP-forming) (EC 6.3.2.13), encoded by Pfl01_4678 or MetaCyc_GJBD_4745_MONOMER.
- H(+) + ADP + phosphate + UDP-N-acetylmuramoyl-L-alanyl-D-glutamate(4-) <-> UDP-N-acetylmuramoyl-L-alaninate(3-) + ATP + D-glutamate in the intracellular. UDP-N-acetylmuramoyl-L-alanine:D-glutamate ligase(ADP-forming) (EC 6.3.2.9), encoded by Pfl01_4675 or MetaCyc_GJBD_4742_MONOMER.
- H(+) + UDP-N-acetylmuramoyl-L-alaninate(3-) + ADP + phosphate <-> ATP + L-alanine zwitterion + UDP-N-acetyl-alpha-D-muramate in the intracellular. UDP-N-acetylmuramate:L-alanine ligase (ADP-forming) (EC 6.3.2.8), encoded by Pfl01_4672 or MetaCyc_GJBD_4739_MONOMER.
- H(+) + NADH(2-) + UDP-N-acetyl-3-O-(1-carboxylatovinyl)-alpha-D-glucosamine <-> UDP-N-acetyl-alpha-D-muramate + NAD(+) in the intracellular. UDP-N-acetylmuramate:NADP+ oxidoreductase (EC 1.1.1.158), encoded by Pfl01_4171.
- H(+) + UDP-N-acetyl-3-O-(1-carboxylatovinyl)-alpha-D-glucosamine + NADPH <-> NADP(+) + UDP-N-acetyl-alpha-D-muramate in the intracellular. UDP-N-acetylmuramate:NADP+ oxidoreductase (EC 1.1.1.158), encoded by Pfl01_4171 or MetaCyc_GJBD_4225_MONOMER.
- H2O + Undecaprenyl diphosphate <-> H(+) + ditrans,octacis-undecaprenyl phosphate + phosphate in the intracellular. undecaprenyl-diphosphate phosphohydrolase (EC 3.6.1.27), encoded by Pfl01_2602 or Pfl01_3826 or MetaCyc_GJBD_2648_MONOMER or MetaCyc_GJBD_3876_MONOMER.
- undecaprenyldiphosphonato-N-acetylmuramoyl-L-alanyl-D-gamma-glutamyl-L-lysyl-D-alanyl-D-alanine + UMP(2-) <-> UDP-N-acetyl-alpha-D-muramoyl-L-alanyl-gamma-D-glutamyl-L-lysyl-D-alanyl-D-alanine + ditrans,octacis-undecaprenyl phosphate in the intracellular. UDPMurAc(oyl-L-Ala-D-gamma-Glu-L-Lys-D-Ala-D-Ala):undecaprenyl-phosphate phospho-N-acetylmuramoyl-pentapeptide-transferase (EC 2.7.8.13), encoded by Pfl01_4676.
- UDP-N-acetylmuramoyl-L-alanyl-D-glutamyl-6-carboxy-L-lysyl-D-alanyl-D-alanine + ditrans,octacis-undecaprenyl phosphate <-> N-acetylmuramoyl-L-alanyl-D-glutamyl-meso-2,6-diaminopimelyl-D-alanyl-D-alanine-diphosphoundecaprenol + UMP(2-) in the intracellular. UDP-N-acetylmuramoyl-L-alanyl-gamma-D-glutamyl-meso-2,6-diaminopimeloyl-D-alanyl-D-alanine:undecaprenyl-phosphate phospho-N-acetylmuramoyl-pentapeptide-transferase (EC 2.7.8.13), encoded by Pfl01_4676 or MetaCyc_GJBD_4743_MONOMER.
- H(+) + N-acetylmuramoyl-L-alanyl-D-glutamyl-meso-2,6-diaminopimelyl-D-alanyl-D-alanine-diphosphoundecaprenyl-N-acetylglucosamine + UDP <-> N-acetylmuramoyl-L-alanyl-D-glutamyl-meso-2,6-diaminopimelyl-D-alanyl-D-alanine-diphosphoundecaprenol + UDP-N-acetyl-alpha-D-glucosamine(2-) in the intracellular. UDP-N-acetyl-D-glucosamine:undecaprenyl-diphospho-N-acetylmuramoyl-L-alanyl-gamma-D-glutamyl-meso-2,6-diaminopimeloyl-D-alanyl-D-alanine 4-beta-N-acetylglucosaminlytransferase (EC 2.4.1.227), encoded by Pfl01_4673 or MetaCyc_GJBD_4740_MONOMER.
- UDP-N-acetyl-alpha-D-glucosamine(2-) + phosphoenolpyruvate <-> UDP-N-acetyl-3-O-(1-carboxylatovinyl)-alpha-D-glucosamine + phosphate in the intracellular. Phosphoenolpyruvate:UDP-N-acetyl-D-glucosamine 1-carboxyvinyl-transferase (EC 2.5.1.7), encoded by Pfl01_0869 or MetaCyc_GJBD_887_MONOMER.
- H(+) + undecaprenyldiphosphonato-N-acetyl-(N-acetylglucosaminyl)muramoyl-L-alanyl-gamma-D-glutamyl-L-lysyl-D-alanyl-D-alanine + UDP <-> undecaprenyldiphosphonato-N-acetylmuramoyl-L-alanyl-D-gamma-glutamyl-L-lysyl-D-alanyl-D-alanine + UDP-N-acetyl-alpha-D-glucosamine(2-) in the intracellular. UDP-N-acetyl-D-glucosamine:N-acetyl-alpha-D-muramyl(oyl-L-Ala-gamma-D-Glu-L-Lys-D-Ala-D-Ala)-diphosphoundecaprenol 4-beta-N-acetylglucosaminlytransferase (EC 2.4.1.227), encoded by Pfl01_4673 or MetaCyc_GJBD_4740_MONOMER.